One subsystem of AGORA2 Lachnospiraceae bacterium 1 4 56FAA, a genome-scale metabolic model of Lachnospiraceae bacterium 1 4 56FAA, version 2.01: 10 reactions and 8 genes.
Reactions are grouped by the subsystem they have in other AGORA2 strains.

1. adenylsuccinate lyase, EC 4.3.2.2
   N6-(1,2-Dicarboxyethyl)-AMP <-> AMP + Fumarate  (cytoplasm)
   Genes: HMPREF0988_RS11490
   Rhea 16856; KEGG R01083; MetaNetX MNXR95493

2. adenylosuccinate lyase, EC 4.3.2.2
   (S)-2-[5-Amino-1-(5-phospho-D-ribosyl)imidazole-4-carboxamido]succinate <-> 5-Amino-1-(5-Phospho-D-ribosyl)imidazole-4-carboxamide + Fumarate  (cytoplasm)
   Genes: HMPREF0988_RS11490
   MetaNetX MNXR95494

3. Phosphoribosylaminoimidazolecarboxamide Formyltransferase, EC 2.1.2.3
   10-Formyltetrahydrofolate + 5-Amino-1-(5-Phospho-D-ribosyl)imidazole-4-carboxamide <-> 5-Formamido-1-(5-phospho-D-ribosyl)imidazole-4-carboxamide + 5,6,7,8-Tetrahydrofolate  (cytoplasm)
   Genes: HMPREF0988_RS15215 and HMPREF0988_RS15215
   Rhea 22195; KEGG R04560; MetaNetX MNXR95639

4. IMP Cyclohydrolase, EC 2.1.2.3, 3.5.4.10
   H2O + IMP <-> 5-Formamido-1-(5-phospho-D-ribosyl)imidazole-4-carboxamide  (cytoplasm)
   Genes: HMPREF0988_RS15215 and HMPREF0988_RS15215
   Rhea 18448; KEGG R01127; MetaNetX MNXR100783

5. phosphoribosylglycinamide formyltransferase, irreversible, EC 2.1.2.2
   10-Formyltetrahydrofolate + N1-(5-Phospho-D-ribosyl)glycinamide -> N2-Formyl-N1-(5-phospho-D-ribosyl)glycinamide + H+ + 5,6,7,8-Tetrahydrofolate  (cytoplasm)
   Genes: HMPREF0988_RS05480
   MetaNetX MNXR2551

6. Phosphoribosylformylglycinamidine Synthase, EC 6.3.5.3
   ATP + N2-Formyl-N1-(5-phospho-D-ribosyl)glycinamide + L-glutamine + H2O -> ADP + 2-(Formamido)-N1-(5-phospho-D-ribosyl)acetamidine + L-glutamate + H+ + phosphate  (cytoplasm)
   Genes: HMPREF0988_RS01965 and HMPREF0988_RS01965 and unknown gene
   MetaNetX MNXR103165

7. phosphoribosylaminoimidazole synthase, EC 6.3.3.1
   ATP + 2-(Formamido)-N1-(5-phospho-D-ribosyl)acetamidine -> ADP + 5-amino-1-(5-phospho-D-ribosyl)imidazole + 2 H+ + phosphate  (cytoplasm)
   Genes: HMPREF0988_RS05485
   MetaNetX MNXR103157

8. Phosphoribosylaminoimidazole carboxylase, EC 4.1.1.21
   5-amino-1-(5-phospho-D-ribosyl)imidazole + ATP + Bicarbonate -> 5-amino-1-(5-phospho-D-ribosyl)imidazole-4-carboxylate + ADP + H+ + phosphate  (cytoplasm)
   Genes: HMPREF0988_RS05490 and unknown gene
   MetaNetX MNXR79878

9. phosphoribosylaminoimidazolesuccinocarboxamide synthase, EC 6.3.2.6
   5-amino-1-(5-phospho-D-ribosyl)imidazole-4-carboxylate + L-aspartate + ATP -> (S)-2-[5-Amino-1-(5-phospho-D-ribosyl)imidazole-4-carboxamido]succinate + ADP + H+ + phosphate  (cytoplasm)
   Genes: HMPREF0988_RS11495
   MetaNetX MNXR103158

10. Glutamine Phosphoribosyldiphosphate Amidotransferase, EC 2.4.2.14
   L-glutamine + H2O + 5-Phospho-alpha-D-ribose 1-diphosphate -> L-glutamate + Diphosphate + 5-Phospho-beta-D-ribosylamine  (cytoplasm)
   Genes: HMPREF0988_RS06690
   Rhea 14908; KEGG R01072; MetaNetX MNXR100287

Genes: HMPREF0988_RS11490, HMPREF0988_RS15215, HMPREF0988_RS05490, HMPREF0988_RS05480, HMPREF0988_RS06690, HMPREF0988_RS05485, HMPREF0988_RS11495, HMPREF0988_RS01965

Subsystem: Purine synthesis